EMBL GEMs Streptococcus equinus AG46: genome-scale metabolic model of Streptococcus equinus AG46
Built automatically with CarveMe from the RefSeq genome (Machado et al. 2018, PMID 30192979).

The model has 1076 reactions, 820 metabolites and 454 genes. Metabolites by compartment: cytosol 612, extracellular space 130, periplasm 78.
The model file names no subsystems; reactions are grouped by the subsystem or pathway that their identifiers have in BiGG, VMH, KEGG or MetaCyc, so a group may be only a fragment of its pathway.

Subsystems (reactions, genes):
- Exchange and demand reactions: 131, 0
- Cell Envelope Biosynthesis: 102, 29
- Cofactor and Prosthetic Group Biosynthesis: 81, 60
- Glycerophospholipid metabolism: 80, 8
- Nucleotide Salvage Pathway: 70, 34
- Alternate Carbon Metabolism: 68, 46
- Transport: 64, 59
- Transport, Inner Membrane: 50, 18
- Transport, extracellular: 28, 10
- Transport, Outer Membrane Porin: 25, 1
- Purine and Pyrimidine Biosynthesis: 22, 22
- Tyrosine, Tryptophan, and Phenylalanine Metabolism: 19, 20
- Glycolysis / Gluconeogenesis: 18, 21
- Arginine and proline metabolism: 16, 12
- Valine, leucine, and isoleucine metabolism: 16, 10
- Methionine Metabolism: 16, 9
- Inorganic Ion Transport and Metabolism: 16, 7
- Reactions with no subsystem: 14, 8
- Amino acids and related molecules: 12, 9
- Cysteine Metabolism: 12, 9
- Threonine and Lysine Metabolism: 12, 12
- Histidine metabolism: 10, 11
- Carbohydrates and related molecules: 9, 8
- Pyruvate metabolism: 9, 7
- Folate Metabolism: 9, 6
- Glycine and Serine Metabolism: 9, 12
- Membrane Metabolism: 9, 0
- Transport, Outer Membrane: 7, 1
- Membrane Lipid Metabolism: 7, 5
- Citric Acid Cycle: 7, 6
- Nucleotides and nucleic acids: 7, 3
- Alanine and Aspartate Metabolism: 7, 8
- Galactose metabolism: 6, 5
- Sterol Biosynthesis: 6, 3
- Pentose phosphate pathway: 6, 5
- Butanoate metabolism: 5, 3
- Oxidative Phosphorylation: 5, 5
- Fatty Acid Metabolism: 5, 0
- Aromatic Compound degradation: 4, 1
- Starch and sucrose metabolism: 4, 4
- Anaplerotic Reactions: 4, 6
- NAD Metabolism: 4, 4
- Purine metabolism: 3, 2
- Pyrimidine metabolism: 3, 2
- Methylglyoxal Metabolism: 3, 3
- Amino Acid Metabolism: 3, 4
- Nucleotide Metabolism: 2, 2
- TCA cycle: 2, 1
- ATP-driven transport: 2, 3
- Riboflavin metabolism: 2, 2
- Polyprenyl Metabolism: 2, 1
- Fructose and mannose metabolism: 2, 1
- Glutamate metabolism: 2, 2
- Biomass and maintenance functions: 2, 2
- Glycine, serine, alanine, and threonine metabolism: 2, 2
- Carbohydrate Metabolism: 1, 1
- Pyruvate Met: 1, 1
- Nucleotides: 1, 1
- Purine metabolism (De novo): 1, 2
- IMP Biosynthesis: 1, 0
- Glycerolipid metabolism: 1, 1
- 1 2 Propanediol Catabolism: 1, 0
- Phenylalanine, tyrosine and tryptophan biosynthesis: 1, 2
- Alternate Carbon and Nitrogen source, Amines and Polyamines Metabolism: 1, 0
- Cellulose Metabolism: 1, 1
- Other Amino Acid Metabolism: 1, 2
- Fatty acid synthesis: 1, 0
- Glyoxylate Metabolism: 1, 1
- Glutathione metabolism: 1, 1
- Energy Metabolism: 1, 0
- Central Metabolism: 1, 0
- Laminarine Metabolism: 1, 1
- Vitamins and Cofactor Biosynthesis: 1, 0
- Nicotinate and nicotinamide metabolism: 1, 1
- Nitrogen metabolism: 1, 0
- Propanoate metabolism: 1, 0
- Respiration: 1, 0
- Starch metabolism: 1, 1
- Pyridoxine Metabolism: 1, 0
- Raffinose Metabolism: 1, 3
- Alternate Carbon source: 1, 1
- Pentose and glucuronate interconversions: 1, 0
- Glycogen and sucrose metabolism: 1, 1
- Alanine, aspartate and glutamate metabolism: 1, 0
- Oxidoreduction of electron transfer metabolites: 1, 1
- Phosphate and sulfur: 1, 1
- Lipopolysaccharide biosynthesis: 1, 1
- Thiamine metabolism: 1, 1
- Tryptophan metabolism: 1, 2
- Aminosugar metabolism: 1, 0

Biomass reaction Biomass reaction: 0.000215957 10-Formyltetrahydrofolate + 0.497466 L-Alanine + 0.000215957 S-Adenosyl-L-methionine + 0.286451 L-Arginine + 0.233442 L-Asparagine + 0.233442 L-Aspartate + 52.4155 ATP + 0.00504062 Calcium + 0.00504062 Chloride + 0.000557809 Coenzyme A + 9.68419e-05 Co2+ + 0.129292 CTP + 0.000686609 Cu2+ + 0.0886878 L-Cysteine + 0.0253397 DATP + 0.0261638 DCTP + 0.0261638 DGTP + 0.0253397 DTTP + 0.000215957 Flavin adenine dinucleotide oxidized + 0.00650293 Fe2+ + 0.00756142 Fe3+ + 0.254849 L-Glutamine + 0.254849 L-Glutamate + 0.59329 Glycine + 0.208303 GTP + 47.0666 H2O + 0.0917461 L-Histidine + 0.281354 L-Isoleucine + 0.189029 Potassium + 0.436303 L-Leucine + 0.332324 L-Lysine + 0.148832 L-Methionine + 0.00840103 Magnesium + 0.000215957 5,10-Methylenetetrahydrofolate + 0.000669178 Mn2+ + 9.68419e-05 Menaquinol 8 + 0.00177318 Nicotinamide adenine dinucleotide + 0.000432883 Nicotinamide adenine dinucleotide phosphate + 0.179414 L-Phenylalanine + 0.214074 L-Proline + 0.000215957 Pyridoxal 5'-phosphate + 0.000215957 Riboflavin + 0.208977 L-Serine + 0.004201 Sulfate + 0.000215957 5,6,7,8-Tetrahydrofolate + 0.000215957 Thiamine diphosphate + 0.245675 L-Threonine + 0.0550478 L-Tryptophan + 0.133541 L-Tyrosine + 0.0968419 Undecaprenyl-diphospho-N-acetylmuramoyl-(N-acetylglucosamine)-L-ala-D-glu-meso-2,6-diaminopimeloyl-D-ala-D-ala + 0.139553 UTP + 0.409798 L-Valine + 0.000330231 Zinc => 52.2462 ADP + 52.2462 H+ + 52.242 Phosphate + 0.749462 Diphosphate